Vitamin B6 metabolism in Bacteroides fragilis
Subsystem of Bacteroides_fragilis (ChildrenGutMicrobialGEMs), a genome-scale metabolic model of Bacteroides fragilis. It holds 12 reactions.

- ATP + Pyridoxal <-> ADP + Pyridoxal phosphate in the cyrosol. ATP:pyridoxal 5'-phosphotransferase (EC 2.7.1.35), no gene assigned.
- ATP + PM <-> ADP + Pyridoxamine phosphate in the cyrosol. ATP:pyridoxal 5'-phosphotransferase (EC 2.7.1.35), no gene assigned.
- H2O + O2 + Pyridoxamine phosphate -> Pyridoxal phosphate + NH3 + H2O2 in the cyrosol. Pyridoxamine-5'-phosphate:oxygen oxidoreductase (deaminating) (EC 1.4.3.5), no gene assigned.
- ATP + Pyridoxol <-> ADP + Pyridoxine phosphate in the cyrosol. ATP:pyridoxal 5'-phosphotransferase (EC 2.7.1.-), no gene assigned.
- O2 + Pyridoxine phosphate -> Pyridoxal phosphate + H2O2 in the cyrosol. Pyridoxine 5-phosphate:oxygen oxidoreductase (deaminating) (EC 1.4.3.5), no gene assigned.
- H2O + 4-(Phosphonooxy)-threonine -> H+ + Phosphate + 4-Hydroxy-L-threonine in the cyrosol. O-Phospho-4-hydroxy-L-threonine phospho-lyase (adding water) (EC 4.2.3.1), no gene assigned.
- H2O + NAD + D-Erythrose4-phosphate -> 2 H+ + NADH + 4-Phosphoerythronate in the cyrosol. D-erythrose 4-phosphate:NAD+ oxidoreductase (EC 1.2.1.72), no gene assigned.
- NAD + 4-Phosphoerythronate <-> H+ + NADH + 2-Oxo-3-hydroxy-4-phosphobutanoate in the cyrosol. 4-phospho-D-erythronate:NAD+ 2-oxidoreductase (EC 1.1.1.290), no gene assigned.
- 2-Oxoglutarate + 4-(Phosphonooxy)-threonine <-> L-Glutamate + 2-Oxo-3-hydroxy-4-phosphobutanoate in the cyrosol. O-Phospho-4-hydroxy-L-threonine:2-oxoglutarate aminotransferase (EC 2.6.1.52), no gene assigned.
- NAD + 4-(Phosphonooxy)-threonine <-> H+ + NADH + 2-Amino-3-oxo-4-phosphonooxybutyrate in the cyrosol. NAD-dependent threonine 4-phosphate dehydrogenase (EC 1.1.1.262), no gene assigned.
- H+ + 2-Amino-3-oxo-4-phosphonooxybutyrate -> CO2 + 3-Amino-2-oxopropyl phosphate in the cyrosol. rxn05116, encoded by unknown gene.
- 1-deoxy-D-xylulose5-phosphate + 3-Amino-2-oxopropyl phosphate -> 2 H+ + 2 H2O + Phosphate + Pyridoxine phosphate in the cyrosol. pyridoxine 5'-phosphate synthase (EC 2.6.99.2), no gene assigned.